1262884.0 (lanl/friendlyNets): Starch and sucrose metabolism
Organism: Eubacterium sp. CAG:202
8 reactions and 7 genes.
The model file names no subsystems; reactions are grouped by the subsystem or pathway that their identifiers have in BiGG, VMH, KEGG or MetaCyc, so a group may be only a fragment of its pathway.

1. maltose glucohydrolase (rxn00022_c0), EC 3.2.1.20
   H2O + Maltose → 2 D-Glucose  (cytosol)
   Genes: CDC03340.1

2. Amylomaltase (maltotetraose) (rxn08127_c0), EC 2.4.1.25, 2.4.1.8, 3.2.1.20
   Maltose + Maltotetraose ⇌ D-Glucose + Maltopentaose  (cytosol)
   Genes: CDC01749.1

3. Maltose:phosphate 1-beta-D-glucosyltransferase (rxn01132_c0), EC 2.4.1.8
   Phosphate + Maltose ⇌ beta-D-Glucose 1-phosphate + D-Glucose  (cytosol)
   Genes: CDC01750.1

4. Amylomaltase (maltopentaose) (rxn08128_c0), EC 2.4.1.25, 2.4.1.8, 3.2.1.20
   Maltose + Maltopentaose ⇌ Maltohexaose + D-Glucose  (cytosol)
   Genes: CDC01749.1

5. alpha,alpha-Trehalose-6-phosphate phosphoglucohydrolase (rxn00606_c0), EC 3.2.1.122, 3.2.1.93
   Trehalose 6-phosphate + H2O ⇌ D-glucose-6-phosphate + D-Glucose  (cytosol)
   Genes: CDC01991.1

6. Amylomaltase (maltotriose) (rxn08126_c0), EC 2.4.1.25, 2.4.1.8, 3.2.1.20
   Amylotriose + Maltose ⇌ D-Glucose + Maltotetraose  (cytosol)
   Genes: CDC01749.1

7. ATP:alpha-D-glucose-1-phosphate adenylyltransferase (rxn00695_c0), EC 2.7.7.27
   ATP + Glucose-1-phosphate → ADPglucose + PPi  (cytosol)
   Genes: CDC02320.1 and CDC02321.1

8. CTP:alpha-D-glucose-1-phosphate cytidylyltransferase (rxn00702_c0), EC 2.7.7.33
   CTP + Glucose-1-phosphate → PPi + CDP-glucose  (cytosol)
   Genes: CDC01652.1